One subsystem of Path2Models BMID000000140662, a genome-scale metabolic model of Clostridium botulinum (strain Langeland / NCTC 10281 / Type F): 9 reactions and 20 genes.
The model assigns no subsystems; reactions are grouped by the KEGG pathway of their KEGG reaction, so a group may be only a fragment of its pathway. Arrows are two-way because the pipeline did not curate directions.

1. Phenethylamine:oxygen oxidoreductase (deaminating), EC 1.4.3.21, 1.4.3.22, 1.4.3.4, 1.4.3.6
   H2O + dioxygen + phenylethylamine ⇌ NH4(+) + hydrogen peroxide + phenylacetaldehyde  (intracellular)
   Genes: CLI_1280

2. L-phenylalanine:NAD+ oxidoreductase (deaminating), EC 1.4.1.20, 1.4.1.9
   H2O + NAD(+) + L-phenylalanine ⇌ H(+) + NADH(2-) + NH4(+) + keto-phenylpyruvate  (intracellular)
   Genes: CLI_1096 or CLI_1653 or CLI_1799 or CLI_2454

3. phenylpropanoate:NAD+ delta2-oxidoreductase, EC 1.3.1.31
   H(+) + NADH(2-) + (2E)-3-phenylprop-2-enoate ⇌ 3-phenylpropionate + NAD(+)  (intracellular)
   Genes: CLI_2212

4. (S)-3-hydroxyacyl-CoA:NAD+ oxidoreductase, EC 1.1.1.157, 1.1.1.35
   H(+) + NADH(2-) + 3-oxoadipyl-CoA(5-) ⇌ 3-hydroxyadipyl-CoA + NAD(+)  (intracellular)
   Genes: CLI_3340

5. acetaldehyde:NAD+ oxidoreductase (CoA-acetylating), EC 1.2.1.10
   H(+) + NADH(2-) + acetyl-CoA(4-) ⇌ CoA + acetaldehyde + NAD(+)  (intracellular)
   Genes: CLI_0416 or CLI_2151 or MetaCyc_GJIE_1164_MONOMER or MetaCyc_GJIE_2134_MONOMER or MetaCyc_GJIE_2123_MONOMER

6. Phenylethylalcohol:NAD+ oxidoreductase, EC 1.1.1.1, 1.1.1.90
   H(+) + NADH(2-) + phenylacetaldehyde ⇌ 2-phenylethanol + NAD(+)  (intracellular)
   Genes: MetaCyc_GJIE_397_MONOMER or MetaCyc_GJIE_1499_MONOMER or MetaCyc_GJIE_2141_MONOMER

7. L-Phenylalanine:oxygen oxidoreductase (deaminating), EC 1.4.3.2
   H2O + dioxygen + L-phenylalanine ⇌ NH4(+) + keto-phenylpyruvate + hydrogen peroxide  (intracellular)
   Genes: CLI_1096 or CLI_1653 or CLI_1799 or CLI_2454

8. L-Phenylalanine:2-oxoglutarate aminotransferase, EC 2.6.1.1, 2.6.1.24, 2.6.1.42, 2.6.1.5, 2.6.1.57, 2.6.1.58, 2.6.1.60, 2.6.1.7, 2.6.1.9
   2-oxoglutarate + L-phenylalanine ⇌ keto-phenylpyruvate + L-glutamate  (intracellular)
   Genes: CLI_1653 or CLI_1096 or CLI_1799 or CLI_2454 or MetaCyc_GJIE_1072_MONOMER or MetaCyc_GJIE_1141_MONOMER or MetaCyc_GJIE_1775_MONOMER or MetaCyc_GJIE_2056_MONOMER or MetaCyc_GJIE_2423_MONOMER

9. L-phenylalanine:pyruvate aminotransferase, EC 2.6.1.58
   pyruvate + L-phenylalanine ⇌ keto-phenylpyruvate + L-alanine zwitterion  (intracellular)
   Genes: CLI_1096 or CLI_1653 or CLI_1799 or CLI_2454

Subsystem: Phenylalanine metabolism